A KEGG organism pathway
Organism: Opitutus terrae (Prokaryotes > Bacteria > Verrucomicrobiota > Opitutus) (part 1 of 7)
Genes are placed on KEGG's reference pathway by orthology. The organism may not use every step.

Reaction sequence 1
1. Acetyl-[acyl-carrier protein] + Malonyl-[acyl-carrier protein] <=> Acetoacetyl-[acp]. Acetyl-[acyl-carrier protein] + Malonyl-[acyl-carrier protein] <=> Acetoacetyl-[acp] + CO2 + Acyl-carrier protein (R04355, EC 2.3.1.179, 2.3.1.41). Catalysed by 3-oxoacyl-[acyl-carrier-protein] synthase I: Oter_4015; 3-oxoacyl-[acyl-carrier-protein] synthase II: Oter_2527, Oter_3288, Oter_3787.
2. Acetoacetyl-[acp] <=> (3R)-3-Hydroxybutanoyl-[acyl-carrier protein]. (3R)-3-Hydroxybutanoyl-[acyl-carrier protein] + NADP+ <=> Acetoacetyl-[acp] + NADPH + H+ (R04533, EC 1.1.1.100). Catalysed by 3-oxoacyl-[acyl-carrier protein] reductase: Oter_2022, Oter_3789, Oter_3812.
3. (3R)-3-Hydroxybutanoyl-[acyl-carrier protein] <=> But-2-enoyl-[acyl-carrier protein]. (3R)-3-Hydroxybutanoyl-[acyl-carrier protein] <=> But-2-enoyl-[acyl-carrier protein] + H2O (R04428, EC 4.2.1.59). Catalysed by 3-hydroxyacyl-[acyl-carrier-protein] dehydratase: Oter_3280; UDP-3-O-[3-hydroxymyristoyl] N-acetylglucosamine deacetylase / 3-hydroxyacyl-[acyl-carrier-protein] dehydratase: Oter_2576.
4. But-2-enoyl-[acyl-carrier protein] <=> Butyryl-[acp]. Butyryl-[acp] + NAD+ <=> But-2-enoyl-[acyl-carrier protein] + NADH + H+ (R04429, EC 1.3.1.9). Catalysed by enoyl-[acyl-carrier protein] reductase I: Oter_3279; enoyl-[acyl-carrier protein] reductase / trans-2-enoyl-CoA reductase (NAD+): Oter_3891. Alternatively: Butyryl-[acp] + NADP+ <=> But-2-enoyl-[acyl-carrier protein] + NADPH + H+ (R04430, EC 1.3.1.10). Catalysed by enoyl-[acyl-carrier protein] reductase I: Oter_3279.
5. Butyryl-[acp] + Malonyl-[acyl-carrier protein] <=> 3-Oxohexanoyl-[acp]. Butyryl-[acp] + Malonyl-[acyl-carrier protein] <=> 3-Oxohexanoyl-[acp] + CO2 + Acyl-carrier protein (R04952, EC 2.3.1.179, 2.3.1.41). Catalysed by 3-oxoacyl-[acyl-carrier-protein] synthase I: Oter_4015; 3-oxoacyl-[acyl-carrier-protein] synthase II: Oter_2527, Oter_3288, Oter_3787.
6. 3-Oxohexanoyl-[acp] <=> (3R)-3-Hydroxyhexanoyl-[acyl-carrier protein]. (3R)-3-Hydroxyhexanoyl-[acyl-carrier protein] + NADP+ <=> 3-Oxohexanoyl-[acp] + NADPH + H+ (R04953, EC 1.1.1.100). Catalysed by 3-oxoacyl-[acyl-carrier protein] reductase: Oter_2022, Oter_3789, Oter_3812.
7. (3R)-3-Hydroxyhexanoyl-[acyl-carrier protein] <=> trans-Hex-2-enoyl-[acp]. (3R)-3-Hydroxyhexanoyl-[acyl-carrier protein] <=> trans-Hex-2-enoyl-[acp] + H2O (R04954, EC 4.2.1.59). Catalysed by 3-hydroxyacyl-[acyl-carrier-protein] dehydratase: Oter_3280; UDP-3-O-[3-hydroxymyristoyl] N-acetylglucosamine deacetylase / 3-hydroxyacyl-[acyl-carrier-protein] dehydratase: Oter_2576.
8. trans-Hex-2-enoyl-[acp] <=> Hexanoyl-[acp]. Hexanoyl-[acp] + NAD+ <=> trans-Hex-2-enoyl-[acp] + NADH + H+ (R04955, EC 1.3.1.9). Catalysed by enoyl-[acyl-carrier protein] reductase I: Oter_3279; enoyl-[acyl-carrier protein] reductase / trans-2-enoyl-CoA reductase (NAD+): Oter_3891. Alternatively: Hexanoyl-[acp] + NADP+ <=> trans-Hex-2-enoyl-[acp] + NADPH + H+ (R04956, EC 1.3.1.10). Catalysed by enoyl-[acyl-carrier protein] reductase I: Oter_3279.
9. Hexanoyl-[acp] + Malonyl-[acyl-carrier protein] <=> 3-Oxooctanoyl-[acp]. Hexanoyl-[acp] + Malonyl-[acyl-carrier protein] <=> 3-Oxooctanoyl-[acp] + CO2 + Acyl-carrier protein (R04957, EC 2.3.1.179, 2.3.1.41). Catalysed by 3-oxoacyl-[acyl-carrier-protein] synthase I: Oter_4015; 3-oxoacyl-[acyl-carrier-protein] synthase II: Oter_2527, Oter_3288, Oter_3787.
10. 3-Oxooctanoyl-[acp] <=> (3R)-3-Hydroxyoctanoyl-[acyl-carrier protein]. (3R)-3-Hydroxyoctanoyl-[acyl-carrier protein] + NADP+ <=> 3-Oxooctanoyl-[acp] + NADPH + H+ (R04536, EC 1.1.1.100). Catalysed by 3-oxoacyl-[acyl-carrier protein] reductase: Oter_2022, Oter_3789, Oter_3812.
11. (3R)-3-Hydroxyoctanoyl-[acyl-carrier protein] <=> trans-Oct-2-enoyl-[acp]. (3R)-3-Hydroxyoctanoyl-[acyl-carrier protein] <=> trans-Oct-2-enoyl-[acp] + H2O (R04537, EC 4.2.1.59). Catalysed by 3-hydroxyacyl-[acyl-carrier-protein] dehydratase: Oter_3280; UDP-3-O-[3-hydroxymyristoyl] N-acetylglucosamine deacetylase / 3-hydroxyacyl-[acyl-carrier-protein] dehydratase: Oter_2576.
12. trans-Oct-2-enoyl-[acp] <=> Octanoyl-[acp]. Octanoyl-[acp] + NAD+ <=> trans-Oct-2-enoyl-[acp] + NADH + H+ (R04958, EC 1.3.1.9). Catalysed by enoyl-[acyl-carrier protein] reductase I: Oter_3279; enoyl-[acyl-carrier protein] reductase / trans-2-enoyl-CoA reductase (NAD+): Oter_3891. Alternatively: Octanoyl-[acp] + NADP+ <=> trans-Oct-2-enoyl-[acp] + NADPH + H+ (R04959, EC 1.3.1.10). Catalysed by enoyl-[acyl-carrier protein] reductase I: Oter_3279.
13. Octanoyl-[acp] + Malonyl-[acyl-carrier protein] <=> 3-Oxodecanoyl-[acp]. Octanoyl-[acp] + Malonyl-[acyl-carrier protein] <=> 3-Oxodecanoyl-[acp] + CO2 + Acyl-carrier protein (R04960, EC 2.3.1.179, 2.3.1.41). Catalysed by 3-oxoacyl-[acyl-carrier-protein] synthase I: Oter_4015; 3-oxoacyl-[acyl-carrier-protein] synthase II: Oter_2527, Oter_3288, Oter_3787.
14. 3-Oxodecanoyl-[acp] <=> (3R)-3-Hydroxydecanoyl-[acyl-carrier protein]. (3R)-3-Hydroxydecanoyl-[acyl-carrier protein] + NADP+ <=> 3-Oxodecanoyl-[acp] + NADPH (R04534, EC 1.1.1.100). Catalysed by 3-oxoacyl-[acyl-carrier protein] reductase: Oter_2022, Oter_3789, Oter_3812.
15. (3R)-3-Hydroxydecanoyl-[acyl-carrier protein] <=> trans-Dec-2-enoyl-[acp]. (3R)-3-Hydroxydecanoyl-[acyl-carrier protein] <=> trans-Dec-2-enoyl-[acp] + H2O (R04535, EC 4.2.1.59). Catalysed by 3-hydroxyacyl-[acyl-carrier-protein] dehydratase: Oter_3280; UDP-3-O-[3-hydroxymyristoyl] N-acetylglucosamine deacetylase / 3-hydroxyacyl-[acyl-carrier-protein] dehydratase: Oter_2576.
16. trans-Dec-2-enoyl-[acp] <=> Decanoyl-[acp]. Decanoyl-[acp] + NAD+ <=> trans-Dec-2-enoyl-[acp] + NADH + H+ (R04961, EC 1.3.1.9). Catalysed by enoyl-[acyl-carrier protein] reductase I: Oter_3279; enoyl-[acyl-carrier protein] reductase / trans-2-enoyl-CoA reductase (NAD+): Oter_3891. Alternatively: Decanoyl-[acp] + NADP+ <=> trans-Dec-2-enoyl-[acp] + NADPH + H+ (R04962, EC 1.3.1.10). Catalysed by enoyl-[acyl-carrier protein] reductase I: Oter_3279.
17. Decanoyl-[acp] + Malonyl-[acyl-carrier protein] <=> 3-Oxododecanoyl-[acp]. Decanoyl-[acp] + Malonyl-[acyl-carrier protein] <=> 3-Oxododecanoyl-[acp] + CO2 + Acyl-carrier protein (R04963, EC 2.3.1.179, 2.3.1.41). Catalysed by 3-oxoacyl-[acyl-carrier-protein] synthase I: Oter_4015; 3-oxoacyl-[acyl-carrier-protein] synthase II: Oter_2527, Oter_3288, Oter_3787.
18. 3-Oxododecanoyl-[acp] <=> (3R)-3-Hydroxydodecanoyl-[acyl-carrier protein]. (3R)-3-Hydroxydodecanoyl-[acyl-carrier protein] + NADP+ <=> 3-Oxododecanoyl-[acp] + NADPH + H+ (R04964, EC 1.1.1.100). Catalysed by 3-oxoacyl-[acyl-carrier protein] reductase: Oter_2022, Oter_3789, Oter_3812.
19. (3R)-3-Hydroxydodecanoyl-[acyl-carrier protein] <=> trans-Dodec-2-enoyl-[acp]. (3R)-3-Hydroxydodecanoyl-[acyl-carrier protein] <=> trans-Dodec-2-enoyl-[acp] + H2O (R04965, EC 4.2.1.59). Catalysed by 3-hydroxyacyl-[acyl-carrier-protein] dehydratase: Oter_3280; UDP-3-O-[3-hydroxymyristoyl] N-acetylglucosamine deacetylase / 3-hydroxyacyl-[acyl-carrier-protein] dehydratase: Oter_2576.
20. trans-Dodec-2-enoyl-[acp] <=> Dodecanoyl-[acyl-carrier protein]. Dodecanoyl-[acyl-carrier protein] + NAD+ <=> trans-Dodec-2-enoyl-[acp] + NADH + H+ (R04724, EC 1.3.1.9). Catalysed by enoyl-[acyl-carrier protein] reductase I: Oter_3279; enoyl-[acyl-carrier protein] reductase / trans-2-enoyl-CoA reductase (NAD+): Oter_3891. Alternatively: Dodecanoyl-[acyl-carrier protein] + NADP+ <=> trans-Dodec-2-enoyl-[acp] + NADPH + H+ (R04725, EC 1.3.1.10). Catalysed by enoyl-[acyl-carrier protein] reductase I: Oter_3279.
21. Dodecanoyl-[acyl-carrier protein] + Malonyl-[acyl-carrier protein] <=> 3-Oxotetradecanoyl-[acp]. Dodecanoyl-[acyl-carrier protein] + Malonyl-[acyl-carrier protein] <=> 3-Oxotetradecanoyl-[acp] + CO2 + Acyl-carrier protein (R04726, EC 2.3.1.179, 2.3.1.41). Catalysed by 3-oxoacyl-[acyl-carrier-protein] synthase I: Oter_4015; 3-oxoacyl-[acyl-carrier-protein] synthase II: Oter_2527, Oter_3288, Oter_3787.
22. 3-Oxotetradecanoyl-[acp] <=> (3R)-3-Hydroxytetradecanoyl-[acyl-carrier protein]. (3R)-3-Hydroxytetradecanoyl-[acyl-carrier protein] + NADP+ <=> 3-Oxotetradecanoyl-[acp] + NADPH + H+ (R04566, EC 1.1.1.100). Catalysed by 3-oxoacyl-[acyl-carrier protein] reductase: Oter_2022, Oter_3789, Oter_3812.
23. (3R)-3-Hydroxytetradecanoyl-[acyl-carrier protein] <=> trans-Tetradec-2-enoyl-[acp]. (3R)-3-Hydroxytetradecanoyl-[acyl-carrier protein] <=> trans-Tetradec-2-enoyl-[acp] + H2O (R04568, EC 4.2.1.59). Catalysed by 3-hydroxyacyl-[acyl-carrier-protein] dehydratase: Oter_3280; UDP-3-O-[3-hydroxymyristoyl] N-acetylglucosamine deacetylase / 3-hydroxyacyl-[acyl-carrier-protein] dehydratase: Oter_2576.
24. trans-Tetradec-2-enoyl-[acp] <=> Tetradecanoyl-[acp]. Tetradecanoyl-[acp] + NAD+ <=> trans-Tetradec-2-enoyl-[acp] + NADH + H+ (R04966, EC 1.3.1.9). Catalysed by enoyl-[acyl-carrier protein] reductase I: Oter_3279; enoyl-[acyl-carrier protein] reductase / trans-2-enoyl-CoA reductase (NAD+): Oter_3891. Alternatively: Tetradecanoyl-[acp] + NADP+ <=> trans-Tetradec-2-enoyl-[acp] + NADPH + H+ (R04967, EC 1.3.1.10). Catalysed by enoyl-[acyl-carrier protein] reductase I: Oter_3279.
25. Tetradecanoyl-[acp] + Malonyl-[acyl-carrier protein] <=> 3-Oxohexadecanoyl-[acp]. Tetradecanoyl-[acp] + Malonyl-[acyl-carrier protein] <=> 3-Oxohexadecanoyl-[acp] + CO2 + Acyl-carrier protein (R04968, EC 2.3.1.179, 2.3.1.41). Catalysed by 3-oxoacyl-[acyl-carrier-protein] synthase I: Oter_4015; 3-oxoacyl-[acyl-carrier-protein] synthase II: Oter_2527, Oter_3288, Oter_3787.
26. 3-Oxohexadecanoyl-[acp] <=> (3R)-3-Hydroxypalmitoyl-[acyl-carrier protein]. (3R)-3-Hydroxypalmitoyl-[acyl-carrier protein] + NADP+ <=> 3-Oxohexadecanoyl-[acp] + NADPH + H+ (R04543, EC 1.1.1.100). Catalysed by 3-oxoacyl-[acyl-carrier protein] reductase: Oter_2022, Oter_3789, Oter_3812.
27. (3R)-3-Hydroxypalmitoyl-[acyl-carrier protein] <=> trans-Hexadec-2-enoyl-[acp]. (3R)-3-Hydroxypalmitoyl-[acyl-carrier protein] <=> trans-Hexadec-2-enoyl-[acp] + H2O (R04544, EC 4.2.1.59). Catalysed by 3-hydroxyacyl-[acyl-carrier-protein] dehydratase: Oter_3280; UDP-3-O-[3-hydroxymyristoyl] N-acetylglucosamine deacetylase / 3-hydroxyacyl-[acyl-carrier-protein] dehydratase: Oter_2576.
28. trans-Hexadec-2-enoyl-[acp] <=> Hexadecanoyl-[acp]. Hexadecanoyl-[acp] + NAD+ <=> trans-Hexadec-2-enoyl-[acp] + NADH + H+ (R04969, EC 1.3.1.9). Catalysed by enoyl-[acyl-carrier protein] reductase I: Oter_3279; enoyl-[acyl-carrier protein] reductase / trans-2-enoyl-CoA reductase (NAD+): Oter_3891. Alternatively: Hexadecanoyl-[acp] + NADP+ <=> trans-Hexadec-2-enoyl-[acp] + NADPH + H+ (R04970, EC 1.3.1.10). Catalysed by enoyl-[acyl-carrier protein] reductase I: Oter_3279.

Reaction sequence 2
1. Acetyl-CoA + Oxaloacetate <=> Citrate. Citrate + CoA <=> Acetyl-CoA + H2O + Oxaloacetate (R00351, EC 2.3.3.1). Catalysed by citrate synthase: Oter_0186.
2. Citrate <=> Isocitrate. Citrate <=> cis-Aconitate + H2O (R01325, EC 4.2.1.3). Catalysed by aconitate hydratase: Oter_2685. Then: Isocitrate <=> cis-Aconitate + H2O (R01900, EC 4.2.1.3). Catalysed by aconitate hydratase: Oter_2685. Alternatively: Citrate <=> Isocitrate (R01324, EC 4.2.1.3). Catalysed by aconitate hydratase: Oter_2685.
3. Isocitrate <=> 2-Oxoglutarate. Isocitrate + NADP+ <=> Oxalosuccinate + NADPH + H+ (R01899, EC 1.1.1.42). Catalysed by isocitrate dehydrogenase: Oter_3132. Then: Oxalosuccinate <=> 2-Oxoglutarate + CO2 (R00268, EC 1.1.1.42). Catalysed by isocitrate dehydrogenase: Oter_3132. Alternatively: Isocitrate + NADP+ <=> 2-Oxoglutarate + CO2 + NADPH + H+ (R00267, EC 1.1.1.42). Catalysed by isocitrate dehydrogenase: Oter_3132.
4. 2-Oxoglutarate + Enzyme N6-(lipoyl)lysine => [Dihydrolipoyllysine-residue succinyltransferase] S-succinyldihydrolipoyllysine. 2-Oxoglutarate + Thiamin diphosphate <=> 3-Carboxy-1-hydroxypropyl-ThPP + CO2 (R00621, EC 1.2.4.2). Catalysed by 2-oxoglutarate dehydrogenase E1 component: Oter_4190. Then: 3-Carboxy-1-hydroxypropyl-ThPP + Enzyme N6-(lipoyl)lysine <=> [Dihydrolipoyllysine-residue succinyltransferase] S-succinyldihydrolipoyllysine + Thiamin diphosphate (R03316, EC 1.2.4.2). Catalysed by 2-oxoglutarate dehydrogenase E1 component: Oter_4190. Alternatively: 2-Oxoglutarate + Enzyme N6-(lipoyl)lysine <=> [Dihydrolipoyllysine-residue succinyltransferase] S-succinyldihydrolipoyllysine + CO2 (R01700, EC 1.2.4.2). Catalysed by 2-oxoglutarate dehydrogenase E1 component: Oter_4190.
5. [Dihydrolipoyllysine-residue succinyltransferase] S-succinyldihydrolipoyllysine => Succinyl-CoA + Enzyme N6-(dihydrolipoyl)lysine. Succinyl-CoA + Enzyme N6-(dihydrolipoyl)lysine <=> CoA + [Dihydrolipoyllysine-residue succinyltransferase] S-succinyldihydrolipoyllysine (R02570, EC 2.3.1.61). Catalysed by 2-oxoglutarate dehydrogenase E2 component (dihydrolipoamide succinyltransferase): Oter_4191.
6. Enzyme N6-(dihydrolipoyl)lysine <=> Enzyme N6-(lipoyl)lysine. Enzyme N6-(dihydrolipoyl)lysine + NAD+ <=> Enzyme N6-(lipoyl)lysine + NADH + H+ (R07618, EC 1.8.1.4). Catalysed by dihydrolipoyl dehydrogenase: Oter_2712, Oter_4192.
Alternative to steps 4-5: 2-Oxoglutarate <=> Succinyl-CoA. 2 Reduced ferredoxin + Succinyl-CoA + CO2 + 2 H+ <=> 2 Oxidized ferredoxin + 2-Oxoglutarate + CoA (R01197, EC 1.2.7.11, 1.2.7.3). Catalysed by 2-oxoglutarate/2-oxoacid ferredoxin oxidoreductase subunit alpha: Oter_0740; 2-oxoglutarate/2-oxoacid ferredoxin oxidoreductase subunit beta: Oter_0742.
7. Succinyl-CoA <=> Succinate. ATP + Succinate + CoA <=> ADP + Orthophosphate + Succinyl-CoA (R00405, EC 6.2.1.5). Catalysed by succinyl-CoA synthetase alpha subunit: Oter_4234; succinyl-CoA synthetase beta subunit: Oter_4233.
8. Succinate <=> Fumarate. Quinone + Succinate <=> Hydroquinone + Fumarate (R02164, EC 1.3.5.1). Catalysed by succinate dehydrogenase flavoprotein subunit: Oter_0670; succinate dehydrogenase iron-sulfur subunit: Oter_0669; succinate dehydrogenase cytochrome b subunit: Oter_0671.
9. Fumarate <=> (S)-Malate. (S)-Malate <=> Fumarate + H2O (R01082, EC 4.2.1.2). Catalysed by fumarate hydratase, class I: Oter_0631; fumarate hydratase, class II: Oter_0633.
10. (S)-Malate <=> Oxaloacetate. (S)-Malate + NAD+ <=> Oxaloacetate + NADH + H+ (R00342, EC 1.1.1.37). Catalysed by malate dehydrogenase: Oter_0511.

Reaction sequence 3
1. beta-D-Glucose 6-phosphate <=> D-Glucono-1,5-lactone 6-phosphate. beta-D-Glucose 6-phosphate + NADP+ <=> D-Glucono-1,5-lactone 6-phosphate + NADPH + H+ (R02736, EC 1.1.1.363, 1.1.1.49). Catalysed by glucose-6-phosphate 1-dehydrogenase: Oter_3908. Alternatively: beta-D-Glucose 6-phosphate + NAD+ <=> D-Glucono-1,5-lactone 6-phosphate + NADH + H+ (R10907, EC 1.1.1.363). Catalysed by glucose-6-phosphate 1-dehydrogenase: Oter_3908.
2. D-Glucono-1,5-lactone 6-phosphate <=> 6-Phospho-D-gluconate. D-Glucono-1,5-lactone 6-phosphate + H2O <=> 6-Phospho-D-gluconate (R02035, EC 3.1.1.31). Catalysed by 6-phosphogluconolactonase: Oter_2139, Oter_4109.
3. 6-Phospho-D-gluconate <=> D-Ribulose 5-phosphate. 6-Phospho-D-gluconate + NADP+ <=> D-Ribulose 5-phosphate + CO2 + NADPH + H+ (R01528, EC 1.1.1.44). Catalysed by 6-phosphogluconate dehydrogenase: Oter_0758. Alternatively: 6-Phospho-D-gluconate + NAD+ <=> D-Ribulose 5-phosphate + CO2 + NADH + H+ (R10221, EC 1.1.1.343). Catalysed by 6-phosphogluconate dehydrogenase: Oter_0758.
4. D-Ribulose 5-phosphate <=> D-Xylulose 5-phosphate (R01529, EC 5.1.3.1). Catalysed by ribulose-phosphate 3-epimerase: Oter_3605, Oter_4448.
5. From the product of step 3: D-Ribulose 5-phosphate <=> D-Ribose 5-phosphate. D-Ribose 5-phosphate <=> D-Ribulose 5-phosphate (R01056, EC 5.3.1.6). Catalysed by ribose 5-phosphate isomerase B: Oter_4198.
6. D-Ribose 5-phosphate + D-Xylulose 5-phosphate <=> Sedoheptulose 7-phosphate + D-Glyceraldehyde 3-phosphate. Sedoheptulose 7-phosphate + D-Glyceraldehyde 3-phosphate <=> D-Ribose 5-phosphate + D-Xylulose 5-phosphate (R01641, EC 2.2.1.1). Catalysed by transketolase: Oter_3805.
7. Sedoheptulose 7-phosphate + D-Glyceraldehyde 3-phosphate <=> D-Erythrose 4-phosphate + D-Fructose 6-phosphate (R08575, EC 2.2.1.2). Catalysed by transaldolase: Oter_0700, Oter_3981.
8. D-Erythrose 4-phosphate + D-Xylulose 5-phosphate <=> D-Fructose 6-phosphate + D-Glyceraldehyde 3-phosphate. D-Fructose 6-phosphate + D-Glyceraldehyde 3-phosphate <=> D-Erythrose 4-phosphate + D-Xylulose 5-phosphate (R01067, EC 2.2.1.1). Catalysed by transketolase: Oter_3805.
9. D-Fructose 6-phosphate <=> alpha-D-Glucose 6-phosphate. alpha-D-Glucose 6-phosphate <=> D-Fructose 6-phosphate (R13199, EC 5.3.1.9). Catalysed by glucose-6-phosphate isomerase: Oter_3018.
10. alpha-D-Glucose 6-phosphate <=> beta-D-Glucose 6-phosphate (R02739, EC 5.3.1.9). Catalysed by glucose-6-phosphate isomerase: Oter_3018.

Reaction sequence 4
1. Pyruvate <=> (S)-2-Acetolactate. (S)-2-Acetolactate + CO2 <=> 2 Pyruvate (R00226, EC 2.2.1.6). Catalysed by acetolactate synthase I/II/III large subunit: Oter_0158, Oter_2028; acetolactate synthase I/III small subunit: Oter_0157, Oter_3481.
2. (S)-2-Acetolactate <=> 3-Hydroxy-3-methyl-2-oxobutanoic acid (R05071, EC 1.1.1.86). Catalysed by ketol-acid reductoisomerase: Oter_3478, Oter_3480.
3. 3-Hydroxy-3-methyl-2-oxobutanoic acid => (R)-2,3-Dihydroxy-3-methylbutanoate. (R)-2,3-Dihydroxy-3-methylbutanoate + NADP+ <=> 3-Hydroxy-3-methyl-2-oxobutanoic acid + NADPH + H+ (R04440, EC 1.1.1.86). Catalysed by ketol-acid reductoisomerase: Oter_3478, Oter_3480.
Alternative to steps 2-3: (S)-2-Acetolactate => (R)-2,3-Dihydroxy-3-methylbutanoate. (R)-2,3-Dihydroxy-3-methylbutanoate + NADP+ <=> (S)-2-Acetolactate + NADPH + H+ (R04439, EC 1.1.1.86). Catalysed by ketol-acid reductoisomerase: Oter_3478, Oter_3480.
4. (R)-2,3-Dihydroxy-3-methylbutanoate <=> 3-Methyl-2-oxobutanoic acid. (R)-2,3-Dihydroxy-3-methylbutanoate <=> 3-Methyl-2-oxobutanoic acid + H2O (R04441, EC 4.2.1.9). Catalysed by dihydroxy-acid dehydratase: Oter_3020, Oter_3479.
5. 3-Methyl-2-oxobutanoic acid <=> L-Valine. L-Valine + 2-Oxoglutarate <=> 3-Methyl-2-oxobutanoic acid + L-Glutamate (R01214, EC 2.6.1.42). Catalysed by branched-chain amino acid aminotransferase: Oter_2675.
6. New starting compound: 2-Oxobutanoate <=> (S)-2-Aceto-2-hydroxybutanoate. Pyruvate + 2-Oxobutanoate <=> (S)-2-Aceto-2-hydroxybutanoate + CO2 (R08648, EC 2.2.1.6). Catalysed by acetolactate synthase I/II/III large subunit: Oter_0158, Oter_2028; acetolactate synthase I/III small subunit: Oter_0157, Oter_3481.
7. (S)-2-Aceto-2-hydroxybutanoate <=> (R)-3-Hydroxy-3-methyl-2-oxopentanoate (R05069, EC 1.1.1.86). Catalysed by ketol-acid reductoisomerase: Oter_3478, Oter_3480.
8. (R)-3-Hydroxy-3-methyl-2-oxopentanoate => (R)-2,3-Dihydroxy-3-methylpentanoate. (R)-2,3-Dihydroxy-3-methylpentanoate + NADP+ <=> (R)-3-Hydroxy-3-methyl-2-oxopentanoate + NADPH + H+ (R05068, EC 1.1.1.86). Catalysed by ketol-acid reductoisomerase: Oter_3478, Oter_3480.
9. (R)-2,3-Dihydroxy-3-methylpentanoate <=> (S)-3-Methyl-2-oxopentanoic acid. (R)-2,3-Dihydroxy-3-methylpentanoate <=> (S)-3-Methyl-2-oxopentanoic acid + H2O (R05070, EC 4.2.1.9). Catalysed by dihydroxy-acid dehydratase: Oter_3020, Oter_3479.
10. (S)-3-Methyl-2-oxopentanoic acid <=> L-Isoleucine. L-Isoleucine + 2-Oxoglutarate <=> (S)-3-Methyl-2-oxopentanoic acid + L-Glutamate (R02199, EC 2.6.1.42). Catalysed by branched-chain amino acid aminotransferase: Oter_2675.

Reaction sequence 5
1. alpha-D-Glucose <=> alpha-D-Glucose 6-phosphate. ATP + alpha-D-Glucose <=> ADP + alpha-D-Glucose 6-phosphate (R01786, EC 2.7.1.2). Catalysed by glucokinase: Oter_2895. Alternatively: Polyphosphate + alpha-D-Glucose <=> Polyphosphate + alpha-D-Glucose 6-phosphate (R02189, EC 2.7.1.63). Catalysed by polyphosphate glucokinase: Oter_0069.
2. alpha-D-Glucose 6-phosphate <=> D-Fructose 6-phosphate. Reaction R13199 (Oter_3018), as in step 9 of reaction sequence 3.
3. D-Fructose 6-phosphate <=> D-Fructose 1,6-bisphosphate. ATP + D-Fructose 6-phosphate <=> ADP + D-Fructose 1,6-bisphosphate (R00756, EC 2.7.1.11). Catalysed by ATP-dependent phosphofructokinase / diphosphate-dependent phosphofructokinase: Oter_1401.
4. D-Fructose 1,6-bisphosphate <=> Glycerone phosphate + D-Glyceraldehyde 3-phosphate (R01068, EC 4.1.2.13). Catalysed by fructose-bisphosphate aldolase, class II: Oter_2995.
5. Glycerone phosphate <=> D-Glyceraldehyde 3-phosphate. D-Glyceraldehyde 3-phosphate <=> Glycerone phosphate (R01015, EC 5.3.1.1). Catalysed by triosephosphate isomerase (TIM): Oter_3825.
6. D-Glyceraldehyde 3-phosphate <=> 3-Phospho-D-glyceroyl phosphate. D-Glyceraldehyde 3-phosphate + Orthophosphate + NAD+ <=> 3-Phospho-D-glyceroyl phosphate + NADH + H+ (R01061, EC 1.2.1.12). Catalysed by glyceraldehyde 3-phosphate dehydrogenase (phosphorylating): Oter_3827.
7. 3-Phospho-D-glyceroyl phosphate <=> 3-Phospho-D-glycerate. ATP + 3-Phospho-D-glycerate <=> ADP + 3-Phospho-D-glyceroyl phosphate (R01512, EC 2.7.2.3). Catalysed by phosphoglycerate kinase: Oter_3826.
8. 3-Phospho-D-glycerate <=> 2-Phospho-D-glycerate. 2-Phospho-D-glycerate <=> 3-Phospho-D-glycerate (R01518, EC 5.4.2.11, 5.4.2.12). Catalysed by 2,3-bisphosphoglycerate-dependent phosphoglycerate mutase: Oter_0564; 2,3-bisphosphoglycerate-independent phosphoglycerate mutase: Oter_2472.
9. 2-Phospho-D-glycerate <=> Phosphoenolpyruvate. 2-Phospho-D-glycerate <=> Phosphoenolpyruvate + H2O (R00658, EC 4.2.1.11). Catalysed by enolase 1/2/3: Oter_2706.
10. Phosphoenolpyruvate <=> Pyruvate. ATP + Pyruvate <=> ADP + Phosphoenolpyruvate (R00200, EC 2.7.1.40). Catalysed by pyruvate kinase: Oter_1561.

Reaction sequence 6
1. L-Glutamate <=> L-Glutamyl-tRNA(Glu). tRNA(Glu) + L-Glutamate + ATP <=> L-Glutamyl-tRNA(Glu) + Diphosphate + AMP (R05578, EC 6.1.1.17, 6.1.1.24). Catalysed by glutamyl-tRNA synthetase: Oter_2388; nondiscriminating glutamyl-tRNA synthetase: Oter_2646.
2. L-Glutamyl-tRNA(Glu) <=> (S)-4-Amino-5-oxopentanoate. L-Glutamyl-tRNA(Glu) + NADPH + H+ <=> (S)-4-Amino-5-oxopentanoate + tRNA(Glu) + NADP+ (R04109, EC 1.2.1.70). Catalysed by glutamyl-tRNA reductase: Oter_2088.
3. (S)-4-Amino-5-oxopentanoate <=> 5-Aminolevulinate. 5-Aminolevulinate <=> (S)-4-Amino-5-oxopentanoate (R02272, EC 5.4.3.8). Catalysed by glutamate-1-semialdehyde 2,1-aminomutase: Oter_3547.
4. 5-Aminolevulinate <=> Porphobilinogen. 2 5-Aminolevulinate <=> Porphobilinogen + 2 H2O (R00036, EC 4.2.1.24). Catalysed by porphobilinogen synthase: Oter_2487.
5. Porphobilinogen <=> Hydroxymethylbilane. 4 Porphobilinogen + H2O <=> Hydroxymethylbilane + 4 Ammonia (R00084, EC 2.5.1.61). Catalysed by hydroxymethylbilane synthase: Oter_3477.
6. Hydroxymethylbilane <=> Uroporphyrinogen III. Hydroxymethylbilane <=> Uroporphyrinogen III + H2O (R03165, EC 4.2.1.75). Catalysed by uroporphyrinogen-III synthase: Oter_3476.
7. Uroporphyrinogen III <=> Coproporphyrinogen III. Uroporphyrinogen III <=> Coproporphyrinogen III + 4 CO2 (R03197, EC 4.1.1.37). Catalysed by uroporphyrinogen decarboxylase: Oter_2695, Oter_2886, Oter_2887.
8. Coproporphyrinogen III <=> Protoporphyrinogen IX. Coproporphyrinogen III + Oxygen <=> Protoporphyrinogen IX + 2 CO2 + 2 H2O (R03220, EC 1.3.3.3). Catalysed by coproporphyrinogen III oxidase: Oter_2696. Alternatively: Coproporphyrinogen III + 2 S-Adenosyl-L-methionine <=> Protoporphyrinogen IX + 2 CO2 + 2 L-Methionine + 2 5'-Deoxyadenosine (R06895, EC 1.3.98.3). Catalysed by oxygen-independent coproporphyrinogen III oxidase: Oter_0601.
9. Protoporphyrinogen IX <=> Protoporphyrin. Protoporphyrinogen IX + 3 Oxygen <=> Protoporphyrin + 3 Hydrogen peroxide (R03222, EC 1.3.3.4). Catalysed by protoporphyrinogen/coproporphyrinogen III oxidase: Oter_2694.
10. Protoporphyrin <=> Heme. Protoporphyrin + Fe2+ <=> Heme + 2 H+ (R00310, EC 4.98.1.1). Catalysed by protoporphyrin/coproporphyrin ferrochelatase: Oter_2470.

Reaction sequence 7 (genes listed for only part of it)
1. L-Aspartate <=> 4-Phospho-L-aspartate. ATP + L-Aspartate <=> ADP + 4-Phospho-L-aspartate (R00480, EC 2.7.2.4). Catalysed by aspartate kinase: Oter_3519.
2. 4-Phospho-L-aspartate <=> L-Aspartate 4-semialdehyde. L-Aspartate 4-semialdehyde + Orthophosphate + NADP+ <=> 4-Phospho-L-aspartate + NADPH + H+ (R02291, EC 1.2.1.11). Catalysed by aspartate-semialdehyde dehydrogenase: Oter_3482.
3. L-Aspartate 4-semialdehyde <=> L-Homoserine. L-Homoserine + NAD+ <=> L-Aspartate 4-semialdehyde + NADH + H+ (R01773, EC 1.1.1.3). Catalysed by homoserine dehydrogenase: Oter_2235. Alternatively: L-Homoserine + NADP+ <=> L-Aspartate 4-semialdehyde + NADPH + H+ (R01775, EC 1.1.1.3). Catalysed by homoserine dehydrogenase: Oter_2235.
4. L-Homoserine <=> O-Succinyl-L-homoserine. Succinyl-CoA + L-Homoserine <=> CoA + O-Succinyl-L-homoserine (R01777, EC 2.3.1.46). Catalysed by homoserine O-acetyltransferase/O-succinyltransferase: Oter_1470.
5. O-Succinyl-L-homoserine <=> L-Cystathionine. O-Succinyl-L-homoserine + L-Cysteine <=> L-Cystathionine + Succinate (R03260, EC 2.5.1.48). Catalysed by cystathionine gamma-synthase: Oter_1496, Oter_2878.
6. From the product of step 3: L-Homoserine <=> O-Phospho-L-homoserine. ATP + L-Homoserine <=> ADP + O-Phospho-L-homoserine (R01771, EC 2.7.1.39). Catalysed by homoserine kinase: Oter_2720; phosphoserine / homoserine phosphotransferase: Oter_3725.
7. O-Phospho-L-homoserine <=> L-Cystathionine. Reaction R13363. No gene is listed for this step.
8. L-Cystathionine <=> L-Homocysteine. L-Cystathionine + H2O <=> L-Homocysteine + Ammonia + Pyruvate (R01286, EC 4.4.1.13). Catalysed by cysteine-S-conjugate beta-lyase: Oter_0932.
9. L-Homocysteine <=> L-Methionine. 5-Methyltetrahydrofolate + L-Homocysteine <=> Tetrahydrofolate + L-Methionine (R00946, EC 2.1.1.13). Catalysed by 5-methyltetrahydrofolate--homocysteine methyltransferase: Oter_4332.

Reaction sequence 8
1. L-Aspartate <=> 4-Phospho-L-aspartate. Reaction R00480 (Oter_3519), as in step 1 of reaction sequence 7.
2. 4-Phospho-L-aspartate <=> L-Aspartate 4-semialdehyde. Reaction R02291 (Oter_3482), as in step 2 of reaction sequence 7.
3. L-Aspartate 4-semialdehyde <=> (2S,4S)-4-Hydroxy-2,3,4,5-tetrahydrodipicolinate. L-Aspartate 4-semialdehyde + Pyruvate <=> (2S,4S)-4-Hydroxy-2,3,4,5-tetrahydrodipicolinate + H2O (R10147, EC 4.3.3.7). Catalysed by 4-hydroxy-tetrahydrodipicolinate synthase: Oter_3191.
4. (2S,4S)-4-Hydroxy-2,3,4,5-tetrahydrodipicolinate <=> 2,3,4,5-Tetrahydrodipicolinate. 2,3,4,5-Tetrahydrodipicolinate + NAD+ + H2O <=> (2S,4S)-4-Hydroxy-2,3,4,5-tetrahydrodipicolinate + NADH + H+ (R04198, EC 1.17.1.8). Catalysed by 4-hydroxy-tetrahydrodipicolinate reductase: Oter_3190. Alternatively: 2,3,4,5-Tetrahydrodipicolinate + NADP+ + H2O <=> (2S,4S)-4-Hydroxy-2,3,4,5-tetrahydrodipicolinate + NADPH + H+ (R04199, EC 1.17.1.8). Catalysed by 4-hydroxy-tetrahydrodipicolinate reductase: Oter_3190.
5. 2,3,4,5-Tetrahydrodipicolinate <=> LL-2,6-Diaminoheptanedioate. LL-2,6-Diaminoheptanedioate + 2-Oxoglutarate <=> 2,3,4,5-Tetrahydrodipicolinate + L-Glutamate + H2O (R07613, EC 2.6.1.83). Catalysed by LL-diaminopimelate aminotransferase: Oter_4620.
6. LL-2,6-Diaminoheptanedioate <=> meso-2,6-Diaminoheptanedioate (R02735, EC 5.1.1.7). Catalysed by diaminopimelate epimerase: Oter_3880.
7. meso-2,6-Diaminoheptanedioate <=> L-Lysine. meso-2,6-Diaminoheptanedioate <=> L-Lysine + CO2 (R00451, EC 4.1.1.20). Catalysed by diaminopimelate decarboxylase: Oter_0666.

Reaction sequence 9
1. GTP <=> Formamidopyrimidine nucleoside triphosphate. GTP + H2O <=> Formamidopyrimidine nucleoside triphosphate (R00428, EC 3.5.4.16). Catalysed by GTP cyclohydrolase IA: Oter_2141; GTP cyclohydrolase IB: Oter_1567.
2. Formamidopyrimidine nucleoside triphosphate <=> 2,5-Diaminopyrimidine nucleoside triphosphate. Formamidopyrimidine nucleoside triphosphate + H2O <=> 2,5-Diaminopyrimidine nucleoside triphosphate + Formate (R05046, EC 3.5.4.16). Catalysed by GTP cyclohydrolase IA: Oter_2141; GTP cyclohydrolase IB: Oter_1567.
3. 2,5-Diaminopyrimidine nucleoside triphosphate <=> 2,5-Diamino-6-(5'-triphosphoryl-3',4'-trihydroxy-2'-oxopentyl)-amino-4-oxopyrimidine (R05048, EC 3.5.4.16). Catalysed by GTP cyclohydrolase IA: Oter_2141; GTP cyclohydrolase IB: Oter_1567.
4. 2,5-Diamino-6-(5'-triphosphoryl-3',4'-trihydroxy-2'-oxopentyl)-amino-4-oxopyrimidine <=> 7,8-Dihydroneopterin 3'-triphosphate. 7,8-Dihydroneopterin 3'-triphosphate + H2O <=> 2,5-Diamino-6-(5'-triphosphoryl-3',4'-trihydroxy-2'-oxopentyl)-amino-4-oxopyrimidine (R04639, EC 3.5.4.16). Catalysed by GTP cyclohydrolase IA: Oter_2141; GTP cyclohydrolase IB: Oter_1567.
5. 7,8-Dihydroneopterin 3'-triphosphate <=> 6-Carboxy-5,6,7,8-tetrahydropterin. 7,8-Dihydroneopterin 3'-triphosphate + H2O <=> 6-Carboxy-5,6,7,8-tetrahydropterin + Acetaldehyde + Triphosphate (R09959, EC 4.1.2.50). Catalysed by 6-pyruvoyltetrahydropterin/6-carboxytetrahydropterin synthase: Oter_0602, Oter_1566.
6. 6-Carboxy-5,6,7,8-tetrahydropterin <=> 7-Carboxy-7-carbaguanine. 6-Carboxy-5,6,7,8-tetrahydropterin <=> 7-Carboxy-7-carbaguanine + Ammonia (R10002, EC 4.3.99.3). Catalysed by 7-carboxy-7-deazaguanine synthase: Oter_0862.

This pathway is Metabolic pathways - Opitutus terrae.
KEGG pathway ote01100
Class: Pathway map
